# Arginine biosynthesis - Streptococcus suis P1/7 (serotype 2)
KEGG pathway ssi00220
Organism: Streptococcus suis P1/7 (serotype 2) (Prokaryotes > Bacteria > Bacilli > Streptococcus)
Genes are placed on KEGG's reference pathway by orthology. The organism may not use every step.
Class: Metabolism > Amino acid metabolism

## Arginine biosynthesis, ornithine => arginine (module M00844, complete in this genome)
Step 1: Carbamoyl phosphate + L-Ornithine => L-Citrulline. Carbamoyl phosphate + L-Ornithine <=> Orthophosphate + L-Citrulline (R01398, EC 2.1.3.3). Catalysed by ornithine carbamoyltransferase: arcB (SSU0582).
Step 2: L-Citrulline + L-Aspartate => N-(L-Arginino)succinate. ATP + L-Citrulline + L-Aspartate <=> AMP + Diphosphate + N-(L-Arginino)succinate (R01954, EC 6.3.4.5). Catalysed by argininosuccinate synthase: argG (SSU1808).
Step 3: N-(L-Arginino)succinate => L-Arginine + Fumarate. N-(L-Arginino)succinate <=> Fumarate + L-Arginine (R01086, EC 4.3.2.1). Catalysed by argininosuccinate lyase: argH (SSU1807).

## Ornithine-ammonia cycle (module M00978, partly present)
Step 1: Ammonia => L-Glutamine. ATP + L-Glutamate + Ammonia <=> ADP + Orthophosphate + L-Glutamine (R00253, EC 6.3.1.2). Catalysed by glutamine synthetase: glnA (SSU0157).
Step 2: L-Glutamine => Carbamoyl phosphate. 2 ATP + L-Glutamine + HCO3- + H2O <=> 2 ADP + Orthophosphate + L-Glutamate + Carbamoyl phosphate (R00575, EC 6.3.5.5). Catalysed by carbamoyl-phosphate synthase large subunit: carB (SSU0738); carbamoyl-phosphate synthase small subunit: carA (SSU0737).
Step 3: Carbamoyl phosphate => L-Citrulline. Reaction R01398 (arcB), as in step 1 of module M00844.
Step 4: L-Citrulline => N-(L-Arginino)succinate. Reaction R01954 (argG), as in step 2 of module M00844.
Step 5: N-(L-Arginino)succinate => L-Arginine. Reaction R01086 (argH), as in step 3 of module M00844.
Step 6: L-Arginine => CO2 + Ammonia. Reaction R13308. No gene is listed for this step.

## Further reactions
- Ammonia <=> Carbamoyl phosphate. ATP + Ammonia + HCO3- <=> ADP + Carbamoyl phosphate + H2O (R00150, EC 2.7.2.2). Catalysed by carbamate kinase: arcC (SSU0583).
- L-Glutamate <=> Ammonia. L-Glutamate + NADP+ + H2O <=> 2-Oxoglutarate + Ammonia + NADPH + H+ (R00248, EC 1.4.1.4). Catalysed by glutamate dehydrogenase (NADP+): gdh (SSU0234).
- L-Arginine <=> L-Citrulline. L-Arginine + H2O <=> L-Citrulline + Ammonia (R00552, EC 3.5.3.6). Catalysed by arginine deiminase: arcA (SSU0580).
- L-Glutamine => Ammonia. L-Glutamine + H2O <=> L-Glutamate + Ammonia (R00256, EC 6.3.5.5). Catalysed by carbamoyl-phosphate synthase large subunit: carB; carbamoyl-phosphate synthase small subunit: carA.
- 2-Oxoglutarate => L-Glutamate. L-Alanine + 2-Oxoglutarate <=> Pyruvate + L-Glutamate (R00258, EC 2.6.1.2). Catalysed by alanine-synthesizing transaminase: SSU0319.

## Compounds on the reference map, across all species
CO2; Ammonia; L-Glutamate; 2-Oxoglutarate; L-Aspartate; L-Arginine; L-Glutamine; L-Ornithine; Urea; Fumarate; Carbamoyl phosphate; L-Citrulline; N-Acetylornithine; N-Acetyl-L-glutamate; Urea-1-carboxylate; N-Acetyl-L-glutamate 5-semialdehyde; N-(L-Arginino)succinate; N-Acetyl-L-glutamate 5-phosphate; N-Acetyl-L-citrulline; LysW-L-glutamate; LysW-L-glutamyl 5-phosphate; LysW-L-glutamate 5-semialdehyde; LysW-L-ornithine

## Modules complete in this genome
- Arginine biosynthesis, ornithine => arginine (M00844)

## Related pathways
- Citrate cycle (TCA cycle); Pyrimidine metabolism; Alanine, aspartate and glutamate metabolism; Arginine and proline metabolism; D-Amino acid metabolism; Nitrogen metabolism
